78346.0 (lanl/friendlyNets): Pyrimidine metabolism
Organism: Bifidobacterium ruminantium
39 reactions and 23 genes.
The model file names no subsystems; reactions are grouped by the subsystem or pathway that their identifiers have in BiGG, VMH, KEGG or MetaCyc, so a group may be only a fragment of its pathway.

1. ATP:CMP phosphotransferase, EC 2.7.4.14, 2.7.4.25
   ATP + CMP + H+ ⇌ ADP + CDP  (cytosol)
   Genes: MBM6746693.1

2. ATP:CDP phosphotransferase, EC 2.7.4.6
   ATP + CDP → ADP + CTP  (cytosol)

3. 2'-Deoxyuridine 5'-triphosphate:oxydized-thioredoxin 2'-oxidoreductase, EC 1.17.4.2
   trdrd + CTP → trdox + H2O + dCTP  (cytosol)
   Genes: MBM6747481.1

4. dCTP:cytidine 5'-phosphotransferase, EC 2.7.1.48
   dCTP + Cytidine ⇌ CMP + H+ + dCDP  (cytosol)
   Genes: MBM6745903.1

5. ATP:dCMP phosphotransferase, EC 2.7.4.14, 2.7.4.25
   dCMP + ATP + H+ ⇌ dCDP + ADP  (cytosol)
   Genes: MBM6746693.1

6. dCTP:uridine 5'-phosphotransferase, EC 2.7.1.48
   Uridine + dCTP ⇌ H+ + UMP + dCDP  (cytosol)
   Genes: MBM6745903.1

7. dATP:uridine 5'-phosphotransferase, EC 2.7.1.48
   dATP + Uridine ⇌ dADP + H+ + UMP  (cytosol)
   Genes: MBM6745903.1

8. Uridine 5'-monophosphate phosphohydrolase, EC 3.1.3.5
   H2O + UMP → Phosphate + Uridine  (cytosol)
   Genes: MBM6745860.1 or MBM6747490.1

9. dTTP:uridine 5'-phosphotransferase, EC 2.7.1.48
   Uridine + TTP → H+ + UMP + dTDP  (cytosol)
   Genes: MBM6745903.1

10. dGTP:uridine 5'-phosphotransferase, EC 2.7.1.48
   dGTP + Uridine ⇌ H+ + UMP + dGDP  (cytosol)
   Genes: MBM6745903.1

11. ATP:UMP phosphotransferase, EC 2.7.4.14, 2.7.4.22, 2.7.4.4
   ATP + H+ + UMP ⇌ ADP + UDP  (cytosol)
   Genes: MBM6746661.1

12. dUTP:uridine 5'-phosphotransferase, EC 2.7.1.48
   Uridine + dUTP ⇌ H+ + UMP + dUDP  (cytosol)
   Genes: MBM6745903.1

13. dUTP:cytidine 5'-phosphotransferase, EC 2.7.1.48
   dUTP + Cytidine ⇌ dUDP + CMP + H+  (cytosol)
   Genes: MBM6745903.1

14. ATP:dUMP phosphotransferase, EC 2.7.4.4, 2.7.4.9
   ATP + H+ + dUMP ⇌ ADP + dUDP  (cytosol)
   Genes: MBM6747034.1

15. dGTP:cytidine 5'-phosphotransferase, EC 2.7.1.48
   dGTP + Cytidine ⇌ CMP + H+ + dGDP  (cytosol)
   Genes: MBM6745903.1

16. ATP:dTMP phosphotransferase, EC 2.7.4.12, 2.7.4.13, 2.7.4.9
   ATP + H+ + dTMP ⇌ ADP + dTDP  (cytosol)
   Genes: MBM6747034.1

17. ATP:dTDP phosphotransferase, EC 2.7.4.6
   ATP + dTDP → ADP + TTP  (cytosol)

18. dTTP:cytidine 5'-phosphotransferase, EC 2.7.1.48
   TTP + Cytidine → CMP + H+ + dTDP  (cytosol)
   Genes: MBM6745903.1

19. UTP:uridine 5'-phosphotransferase, EC 2.7.1.48
   UTP + Uridine → UDP + H+ + UMP  (cytosol)
   Genes: MBM6745903.1

20. dATP:cytidine 5'-phosphotransferase, EC 2.7.1.48
   dATP + Cytidine ⇌ CMP + H+ + dADP  (cytosol)
   Genes: MBM6745903.1

21. dCTP aminohydrolase (dUMP-forming), EC 3.5.4.30
   2 H2O + dCTP → dUMP + PPi + NH3 + H+  (cytosol)
   Genes: MBM6747353.1

22. 2'-Deoxyuridine 5'-monophosphate phosphohydrolase, EC 3.1.3.5
   H2O + dUMP → Deoxyuridine + Phosphate  (cytosol)
   Genes: MBM6745860.1 or MBM6747490.1

23. 5,10-Methylenetetrahydrofolate:dUMP C-methyltransferase, EC 2.1.1.45
   5-10-Methylenetetrahydrofolate + dUMP → dTMP + Dihydrofolate  (cytosol)
   Genes: MBM6746127.1

24. Thymidylate 5'-phosphohydrolase, EC 3.1.3.35, 3.1.3.5
   dTMP + H2O → Thymidine + Phosphate  (cytosol)
   Genes: MBM6745860.1 or MBM6747490.1

25. NADPH:oxidized-thioredoxin oxidoreductase, EC 1.6.4.5, 1.8.1.9
   NADPH + H+ + trdox ⇌ NADP + trdrd  (cytosol)
   Genes: MBM6747014.1

26. 2'-Deoxyuridine 5'-triphosphate:oxydized-thioredoxin 2'-oxidoreductase, EC 1.17.4.2
   UTP + trdrd → H2O + dUTP + trdox  (cytosol)
   Genes: MBM6747481.1

27. dUTP nucleotidohydrolase, EC 3.6.1.19, 3.6.1.23
   H2O + dUTP → PPi + 2 H+ + dUMP  (cytosol)
   Genes: MBM6746493.1

28. 2'-Deoxycytidine 5'-monophosphate phosphohydrolase, EC 3.1.3.-, 3.1.3.5
   H2O + dCMP → Deoxycytidine + Phosphate  (cytosol)
   Genes: MBM6745860.1 or MBM6747490.1

29. (S)-Dihydroorotate amidohydrolase, EC 3.5.2.3
   H2O + S-Dihydroorotate ⇌ N-Carbamoyl-L-aspartate + H+  (cytosol)
   Genes: MBM6745736.1

30. Cytidine-5'-monophosphate phosphohydrolase, EC 3.1.3.5, 3.1.3.91
   H2O + CMP → Phosphate + Cytidine  (cytosol)
   Genes: MBM6745860.1 or MBM6747490.1

31. UMP:diphosphate phospho-alpha-D-ribosyltransferase, EC 2.4.2.9
   Uracil + PRPP → PPi + H+ + UMP  (cytosol)
   Genes: MBM6747061.1

32. hydrogen-carbonate:L-glutamine amido-ligase (ADP-forming, carbamate-phosphorylating), EC 6.3.5.5
   H2O + 2 ATP + L-Glutamine + H2CO3 → 2 ADP + Phosphate + L-Glutamate + 2 H+ + Carbamoylphosphate  (cytosol)
   Genes: MBM6745983.1 and MBM6745984.1

33. Carbamoyl-phosphate:L-aspartate carbamoyltransferase, EC 2.1.3.2
   L-Aspartate + Carbamoylphosphate → Phosphate + H+ + N-Carbamoyl-L-aspartate  (cytosol)
   Genes: MBM6745738.1 or MBM6745737.1

34. (S)-dihydroorotate:NAD+ oxidoreductase, EC 1.3.1.14, 1.3.3.2
   NAD + S-Dihydroorotate ⇌ NADH + H+ + Orotate  (cytosol)
   Genes: MBM6745734.1 or MBM6745733.1

35. Orotidine-5'-phosphate:diphosphate phospho-alpha-D-ribosyl-transferase, EC 2.4.2.10
   PRPP + Orotate → PPi + H+ + Orotidylic acid  (cytosol)
   Genes: MBM6745732.1

36. orotidine-5'-phosphate carboxy-lyase (UMP-forming), EC 4.1.1.23
   Orotidylic acid + H+ → UMP + CO2  (cytosol)
   Genes: MBM6745735.1 or MBM6745982.1

37. ATP:UDP phosphotransferase, EC 2.7.4.6
   ATP + UDP → ADP + UTP  (cytosol)

38. UTP:L-glutamine amido-ligase (ADP-forming), EC 6.3.4.2
   H2O + ATP + L-Glutamine + UTP → ADP + Phosphate + L-Glutamate + CTP + 2 H+  (cytosol)
   Genes: MBM6745792.1

39. UTP:ammonia ligase(ADP-forming), EC 6.3.4.2
   ATP + NH3 + UTP → ADP + Phosphate + CTP + 2 H+  (cytosol)
   Genes: MBM6745792.1